A KEGG organism pathway
Organism: Shewanella baltica OS155 (Prokaryotes > Bacteria > other Gammaproteobacteria > Shewanella)
Genes are placed on KEGG's reference pathway by orthology. The organism may not use every step.

Genes:
Sbal_0713: peptidyl-prolyl cis-trans isomerase, cyclophilin type [K03767; EC 5.2.1.8]
Sbal_1329: peptidyl-prolyl cis-trans isomerase, cyclophilin type [K03767; EC 5.2.1.8]

The pathway described above: Viral life cycle - HIV-1 - Shewanella baltica OS155
KEGG pathway sbl03250
Class: Genetic Information Processing > Information processing in viruses
